Transport, extracellular in Clostridioides difficile CD37 (part 2 of 2)
Subsystem of AGORA2 Clostridioides difficile CD37, a genome-scale metabolic model of Clostridioides difficile CD37, version 2.01. It holds 188 reactions and 217 genes.

90. Mercury (Hg+2) ABC transporter (HG2abc)
   ATP [cytosol] + H2O [cytosol] + Hg2+ [cytosol] → ADP [cytosol] + H+ [cytosol] + Hg2+ [extracellular space] + phosphate [cytosol]
   Genes: MUI_RS0108425 or MUI_RS0108420 or MUI_RS0107425 or MUI_RS0116450

91. L-histidine reversible transport via proton symport (HISt2r)
   H+ [extracellular space] + L-histidine [extracellular space] ⇌ H+ [cytosol] + L-histidine [cytosol]

92. hydroxyphenylacetate transport in via proton symporter (HPACt2r)
   4-hydroxyphenylacetate [extracellular space] + H+ [extracellular space] ⇌ 4-hydroxyphenylacetate [cytosol] + H+ [cytosol]

93. Hypoxanthine Transport (HYXNt)
   Hypoxanthine [extracellular space] ⇌ Hypoxanthine [cytosol]
   Genes: MUI_RS0111075 or MUI_RS0103720

94. L-isoleucine reversible transport via proton symport (ILEt2r)
   H+ [extracellular space] + L-isoleucine [extracellular space] ⇌ H+ [cytosol] + L-isoleucine [cytosol]
   Genes: MUI_RS0117830 or MUI_RS0104790 or MUI_RS0103710 or MUI_RS0117825

95. Transport of L-Isoleucine  via Sodium Symport (ILEt4)
   L-isoleucine [extracellular space] + Sodium [extracellular space] → L-isoleucine [cytosol] + Sodium [cytosol]
   Genes: 1125976.4.3410_27.peg or 1125976.4.3411_27.peg or 1125976.4.722_27.peg

96. Indole-3-propionate transport via proton symport reversible (IND3PPAt2r)
   H+ [extracellular space] + Indole-3-propionate [extracellular space] ⇌ H+ [cytosol] + Indole-3-propionate [cytosol]

97. Transport of Inosine (Diffusion) (INSt)
   Inosine [extracellular space] ⇌ Inosine [cytosol]

98. isethionate transport via ABC system (ISETACabc)
   ATP [cytosol] + H2O [cytosol] + Isethionic acid [extracellular space] → ADP [cytosol] + H+ [cytosol] + Isethionic acid [cytosol] + phosphate [cytosol]
   Genes: (MUI_RS0114960 or MUI_RS0108875) and (MUI_RS0108865 or MUI_RS0114950 or MUI_RS0106295) and (MUI_RS0114955 or MUI_RS0108870 or MUI_RS0104330)

99. Isobutyrate transport via proton symport (ISOBUTt2r)
   H+ [extracellular space] + Isobutyrate, 2-Methylpropanoate [extracellular space] ⇌ H+ [cytosol] + Isobutyrate, 2-Methylpropanoate [cytosol]

100. Isocaproate transport via proton symport (ISOCAPRt2r)
   H+ [extracellular space] + Isocaproate [extracellular space] ⇌ H+ [cytosol] + Isocaproate [cytosol]

101. Isovalerate transport via proton symport (ISOVALt2r)
   H+ [extracellular space] + Isovalerate, 3-Methylbutanoate [extracellular space] ⇌ H+ [cytosol] + Isovalerate, 3-Methylbutanoate [cytosol]

102. Lithocholate exporter (LCAT)
   lithocholate [cytosol] + H+ [cytosol] ⇌ lithocholate [extracellular space] + H+ [extracellular space]
   Genes: 1125976.4.3.peg

103. Lactose transport via proton symport (LCTSt)
   H+ [extracellular space] + Lactose [extracellular space] ⇌ H+ [cytosol] + Lactose [cytosol]
   Genes: MUI_RS0110595

104. L-cysteate transport via ABC system (LCYSTabc)
   L-cysteate(1-) [extracellular space] + ATP [cytosol] + H2O [cytosol] → L-cysteate(1-) [cytosol] + ADP [cytosol] + H+ [cytosol] + phosphate [cytosol]
   Genes: (MUI_RS0114960 or MUI_RS0108875) and (MUI_RS0106295 or MUI_RS0114950 or MUI_RS0108865) and (MUI_RS0104330 or MUI_RS0108870 or MUI_RS0114955)

105. L-leucine reversible transport via proton symport (LEUt2r)
   H+ [extracellular space] + L-leucine [extracellular space] ⇌ H+ [cytosol] + L-leucine [cytosol]
   Genes: MUI_RS0104790 or MUI_RS0103710 or MUI_RS0117825 or MUI_RS0117830

106. Transport of L-Leucine via Sodium Symport (LEUt4)
   L-leucine [extracellular space] + Sodium [extracellular space] → L-leucine [cytosol] + Sodium [cytosol]
   Genes: 1125976.4.3410_27.peg or 1125976.4.3411_27.peg or 1125976.4.722_27.peg

107. L-lysine reversible transport via proton symport (LYSt2r)
   H+ [extracellular space] + L-lysine [extracellular space] ⇌ H+ [cytosol] + L-lysine [cytosol]

108. L-Lactate Reversible Transport via Proton Symport (L_LACt2r)
   H+ [extracellular space] + L-lactate [extracellular space] ⇌ H+ [cytosol] + L-lactate [cytosol]

109. maltohexaose transport via ABC system (MALTHXabc)
   ATP [cytosol] + H2O [cytosol] + Maltohexaose [extracellular space] → ADP [cytosol] + H+ [cytosol] + Maltohexaose [cytosol] + phosphate [cytosol]
   Genes: MUI_RS0101035

110. Maltotriose transport via ABC system (MALTTRabc), EC 3.6.3
   ATP [cytosol] + H2O [cytosol] + maltotriose [extracellular space] → ADP [cytosol] + H+ [cytosol] + maltotriose [cytosol] + phosphate [cytosol]
   Genes: unknown gene and MUI_RS0101035 and unknown genes

111. maltose transport via ABC system (MALTabc), EC 3.6.3.19
   ATP [cytosol] + H2O [cytosol] + Maltose [extracellular space] → ADP [cytosol] + H+ [cytosol] + Maltose [cytosol] + phosphate [cytosol]
   Genes: MUI_RS0101035 or (MUI_RS0105820 or MUI_RS0101035)

112. maltose transport via PEP:Pyr PTS (MALTpts)
   Maltose [extracellular space] + Phosphoenolpyruvate [cytosol] → Maltose 6-phosphate [cytosol] + Pyruvate [cytosol]
   Genes: (MUI_RS0109065 or MUI_RS0105545) and (MUI_RS0109065 or MUI_RS0105545) and unknown gene and MUI_RS0108010

113. D-mannose transport via PEP:Pyr PTS (MANpts)
   D-Mannose [extracellular space] + Phosphoenolpyruvate [cytosol] → D-Mannose 6-phosphate [cytosol] + Pyruvate [cytosol]
   Genes: (MUI_RS0105115 or MUI_RS0111230 or MUI_RS0101185 or MUI_RS0117085) or ((MUI_RS0101170 or MUI_RS0111220 or MUI_RS0117075 or MUI_RS0105125 or MUI_RS0111210) and (MUI_RS0111225 or MUI_RS0101180 or MUI_RS0105120 or MUI_RS0117080) and MUI_RS0108010 and unknown gene and (MUI_RS0105130 or MUI_RS0111205 or MUI_RS0101175 or MUI_RS0117065))

114. L-methionyl-L-alanine transport via ABC system (METALAabc)
   ATP [cytosol] + H2O [cytosol] + L-methionyl-L-alanine [extracellular space] → ADP [cytosol] + H+ [cytosol] + L-methionyl-L-alanine [cytosol] + phosphate [cytosol]
   Genes: (MUI_RS0100845 or MUI_RS0104650) or (MUI_RS0100865 or MUI_RS0104665) or (MUI_RS0100850 or MUI_RS0104655) or (MUI_RS0100855 or MUI_RS0104660)

115. D-methionine transport via ABC system (METDabc)
   ATP [cytosol] + H2O [cytosol] + D-Methionine [extracellular space] → ADP [cytosol] + H+ [cytosol] + D-Methionine [cytosol] + phosphate [cytosol]
   Genes: MUI_RS0114920 and unknown gene and (MUI_RS0116750 or KNZ77_RS07295 [WP_003434107.1] or MUI_RS0114915)

116. L-methionine S-oxide transport via ABC system (METSOX1abc)
   ATP [cytosol] + H2O [cytosol] + L-Methionine Sulfoxide [extracellular space] → ADP [cytosol] + H+ [cytosol] + L-Methionine Sulfoxide [cytosol] + phosphate [cytosol]
   Genes: unknown gene and (KNZ77_RS07295 [WP_003434107.1] or MUI_RS0114915 or MUI_RS0116750) and MUI_RS0114920

117. L-methionine R-oxide transport via ABC system (METSOX2abc)
   ATP [cytosol] + H2O [cytosol] + L-methionine-R-sulfoxide [extracellular space] → ADP [cytosol] + H+ [cytosol] + L-methionine-R-sulfoxide [cytosol] + phosphate [cytosol]
   Genes: MUI_RS0114920 and unknown gene and (MUI_RS0114915 or KNZ77_RS07295 [WP_003434107.1] or MUI_RS0116750)

118. L-methionine transport via ABC system (METabc)
   ATP [cytosol] + H2O [cytosol] + L-methionine [extracellular space] → ADP [cytosol] + H+ [cytosol] + L-methionine [cytosol] + phosphate [cytosol]
   Genes: 1125976.4.2786_23.peg or 1125976.4.2865_23.peg

119. L-methionine reversible transport via proton symport (METt2r)
   H+ [extracellular space] + L-methionine [extracellular space] ⇌ H+ [cytosol] + L-methionine [cytosol]

120. Menaquinone Secretion/ Uptake (Menaquinone 8) (MK8t)
   Menaquinone 8 [cytosol] ⇌ Menaquinone 8 [extracellular space]

121. mannitol transport via PEP:Pyr PTS (MNLpts)
   D-Mannitol [extracellular space] + Phosphoenolpyruvate [cytosol] → D-Mannitol 1-phosphate [cytosol] + Pyruvate [cytosol]
   Genes: (MUI_RS0106470 or MUI_RS0111580) and MUI_RS0106460 and MUI_RS0108010 and unknown gene and (MUI_RS0106465 or MUI_RS0106460)

122. manganese transport in via proton symport (MNt2)
   H+ [extracellular space] + Mn2+ [extracellular space] → H+ [cytosol] + Mn2+ [cytosol]

123. molybdate transport via ABC system (MOBDabc), EC 3.6.3.29
   ATP [cytosol] + H2O [cytosol] + Molybdate [extracellular space] → ADP [cytosol] + H+ [cytosol] + Molybdate [cytosol] + phosphate [cytosol]
   Genes: MUI_RS0104600

124. MOPS transport via ABC system (MOPSabc)
   ATP [cytosol] + H2O [cytosol] + 3-(n-Morpholino)Propanesulfonic Acid [extracellular space] → ADP [cytosol] + H+ [cytosol] + 3-(n-Morpholino)Propanesulfonic Acid [cytosol] + phosphate [cytosol]
   Genes: (MUI_RS0108875 or MUI_RS0114960) and (MUI_RS0114955 or MUI_RS0104330 or MUI_RS0108870) and (MUI_RS0106295 or MUI_RS0114950 or MUI_RS0108865)

125. methanesulfonate transport via ABC system (periplasm) (MSO3abc)
   ATP [cytosol] + H2O [cytosol] + methanesulfonate [extracellular space] → ADP [cytosol] + H+ [cytosol] + methanesulfonate [cytosol] + phosphate [cytosol]
   Genes: (MUI_RS0114960 or MUI_RS0108875) and (MUI_RS0114955 or MUI_RS0108870 or MUI_RS0104330) and (MUI_RS0106295 or MUI_RS0108865 or MUI_RS0114950)

126. Uptake of Nicotinic Acid (NACUP)
   Nicotinate [extracellular space] → Nicotinate [cytosol]
   Genes: 1125976.4.2000.peg

127. Sodium Proton Antiporter (H:Na Is 1:1) (NAt3_1)
   H+ [extracellular space] + Sodium [cytosol] ⇌ H+ [cytosol] + Sodium [extracellular space]
   Genes: (MUI_RS0116740 or MUI_RS0111105 or MUI_RS0100840) or ((MUI_RS0100840 or MUI_RS0116740 or MUI_RS0111105) and (MUI_RS0105330 or WP_021388525.1 or nhaC [WP_003426252.1]))

128. Transport of Ammonium ion (NH4tb), EC 3.2.1.18
   Ammonium [extracellular space] ⇌ Ammonium [cytosol]

129. O2 transport in via diffusion (O2t5i)
   O2 [extracellular space] → O2 [cytosol]

130. Octadecanoate transport via proton symport (OCDCAt2)
   H+ [extracellular space] + octadecanoate (n-C18:0) [extracellular space] → H+ [cytosol] + octadecanoate (n-C18:0) [cytosol]

131. phenylacetate transport in via proton symporter (PACt2r)
   H+ [extracellular space] + phenylacetate [extracellular space] ⇌ H+ [cytosol] + phenylacetate [cytosol]

132. Lead (Pb+2) ABC transporter (PBt)
   ATP [cytosol] + H2O [cytosol] + Lead [cytosol] → ADP [cytosol] + H+ [cytosol] + Lead [extracellular space] + phosphate [cytosol]
   Genes: MUI_RS0107425 or MUI_RS0108420 or MUI_RS0116450 or MUI_RS0108425

133. p-cresol transport via proton symport (PCRESOLt2r)
   H+ [extracellular space] + p-Cresol [extracellular space] ⇌ H+ [cytosol] + p-Cresol [cytosol]

134. L-phenylalanine reversible transport via proton symport (PHEt2r)
   H+ [extracellular space] + L-phenylalanine [extracellular space] ⇌ H+ [cytosol] + L-phenylalanine [cytosol]

135. Phenylpyruvate transport in via proton symport reversible (PHPYRt2r)
   H+ [extracellular space] + keto-phenylpyruvate [extracellular space] ⇌ H+ [cytosol] + keto-phenylpyruvate [cytosol]

136. phosphate transport via ABC system (PIabc), EC 3.6.3.27
   ATP [cytosol] + H2O [cytosol] + phosphate [extracellular space] → ADP [cytosol] + H+ [cytosol] + 2 phosphate [cytosol]
   Genes: MUI_RS0101250 and MUI_RS0101225 and MUI_RS0101255 and MUI_RS0101260

137. PIt7ir
   3 Sodium [extracellular space] + phosphate [extracellular space] → 3 Sodium [cytosol] + phosphate [cytosol]
   Genes: MUI_RS0100015 or MUI_RS0102730

138. Pantothenate transport via ECF transporter (PNTOabc)
   ATP [cytosol] + H2O [cytosol] + (R)-Pantothenate [extracellular space] → ADP [cytosol] + H+ [cytosol] + phosphate [cytosol] + (R)-Pantothenate [cytosol]

139. Propionate transport via proton symport reversible (PPAt2r)
   H+ [cytosol] + Propionate [cytosol] ⇌ H+ [extracellular space] + Propionate [extracellular space]

140. 3-phenylpropionate transport via proton symport, reversible (PPPNt2r)
   H+ [extracellular space] + Phenylpropanoate [extracellular space] ⇌ H+ [cytosol] + Phenylpropanoate [cytosol]

141. L-proline transport via ABC system (PROabc)
   ATP [cytosol] + H2O [cytosol] + L-proline [extracellular space] → ADP [cytosol] + H+ [cytosol] + phosphate [cytosol] + L-proline [cytosol]
   Genes: MUI_RS0106940 or MUI_RS0104445

142. L-Proline Reversible Transport via Proton Symport (PROt2r)
   H+ [extracellular space] + L-proline [extracellular space] ⇌ H+ [cytosol] + L-proline [cytosol]

143. Putrescine-ABC transport (PTRCabc), EC 3.6.3.31
   ATP [cytosol] + H2O [cytosol] + Putrescine [extracellular space] → ADP [cytosol] + H+ [cytosol] + phosphate [cytosol] + Putrescine [cytosol]
   Genes: unknown gene and MUI_RS0104215 and MUI_RS0104200 and MUI_RS0104210 and unknown genes and MUI_RS0104205

144. Pyridoxamine transport via ECF transporter (PYDAMabc)
   ATP [cytosol] + H2O [cytosol] + Pyridoxamine [extracellular space] → ADP [cytosol] + H+ [cytosol] + phosphate [cytosol] + Pyridoxamine [cytosol]

145. Pyridoxine transport via ECF transporter (PYDXNabc)
   ATP [cytosol] + H2O [cytosol] + Pyridoxine [extracellular space] → ADP [cytosol] + H+ [cytosol] + phosphate [cytosol] + Pyridoxine [cytosol]
   Genes: 1125976.4.2935_18.peg or 1125976.4.498_18.peg

146. riboflavin transport in via proton symport (RIBFLVt2)
   H+ [extracellular space] + Riboflavin [extracellular space] → H+ [cytosol] + Riboflavin [cytosol]
   Genes: MUI_RS0112400

147. Postulated Transport Reaction (r1106)
   Riboflavin [extracellular space] ⇌ Riboflavin [cytosol]
   Genes: 1125976.4.16.peg

148. salicin transport via PEP:Pyr PTS (SALCpts)
   Phosphoenolpyruvate [cytosol] + Salicin [extracellular space] → Pyruvate [cytosol] + Salicin 6-phosphate [cytosol]
   Genes: (MUI_RS0106780 or MUI_RS0102575 or MUI_RS0104855 or MUI_RS0106830 or MUI_RS0103465) and (MUI_RS0106780 or MUI_RS0102575 or MUI_RS0104855 or MUI_RS0106830 or MUI_RS0103465) and unknown gene and MUI_RS0108010 and (MUI_RS0102575 or MUI_RS0106780 or MUI_RS0103465 or MUI_RS0106830 or MUI_RS0104855)

149. D sorbitol transport via PEPPyr PTS (SBTpts)
   Phosphoenolpyruvate [cytosol] + D-glucitol [extracellular space] → Pyruvate [cytosol] + D-Sorbitol 6-phosphate [cytosol]
   Genes: MUI_RS0106030 and (MUI_RS0114390 or MUI_RS0106025) and (MUI_RS0114400 or MUI_RS0106045) and MUI_RS0108010 and unknown gene

150. D sorbitol transport in via proton symport (SBTt6)
   H+ [extracellular space] + D-glucitol [extracellular space] ⇌ H+ [cytosol] + D-glucitol [cytosol]

151. L-serine reversible transport via proton symport (SERt2r)
   H+ [extracellular space] + L-serine [extracellular space] ⇌ H+ [cytosol] + L-serine [cytosol]

152. spermidine transport via ABC system (SPMDabc), EC 3.6.3.31
   ATP [cytosol] + H2O [cytosol] + Spermidine [extracellular space] → ADP [cytosol] + H+ [cytosol] + phosphate [cytosol] + Spermidine [cytosol]
   Genes: MUI_RS0104200 and MUI_RS0104210 and MUI_RS0104215 and unknown gene and MUI_RS0104205 and unknown genes

153. stachyose transport via ABC system (import) (STYSabc)
   ATP [cytosol] + H2O [cytosol] + Stachyose [extracellular space] → ADP [cytosol] + H+ [cytosol] + phosphate [cytosol] + Stachyose [cytosol]

154. succinate transport via proton symport (SUCCt2r)
   H+ [extracellular space] + Succinate [extracellular space] ⇌ H+ [cytosol] + Succinate [cytosol]

155. sucrose transport via PEP:Pyr PTS (SUCpts), EC 2.7.1.69
   Phosphoenolpyruvate [cytosol] + Sucrose [extracellular space] → Pyruvate [cytosol] + Sucrose 6-phosphate [cytosol]
   Genes: MUI_RS0105250 and unknown gene and MUI_RS0108010 and MUI_RS0105250

156. sulfoacetate transport via ABC system (SULFACabc)
   ATP [cytosol] + H2O [cytosol] + sulfoacetate [extracellular space] → ADP [cytosol] + H+ [cytosol] + phosphate [cytosol] + sulfoacetate [cytosol]
   Genes: (MUI_RS0108875 or MUI_RS0114960) and (MUI_RS0104330 or MUI_RS0108870 or MUI_RS0114955) and (MUI_RS0108865 or MUI_RS0114950 or MUI_RS0106295)

157. sulfate transport via ABC system (SULabc), EC 3.6.3.25
   ATP [cytosol] + H2O [cytosol] + sulfate [extracellular space] → ADP [cytosol] + H+ [cytosol] + phosphate [cytosol] + sulfate [cytosol]
   Genes: unknown gene and MUI_RS0106570 and unknown genes

158. taurine transport via ABC system (TAURabc), EC 3.6.3.36
   ATP [cytosol] + H2O [cytosol] + Taurine [extracellular space] → ADP [cytosol] + H+ [cytosol] + phosphate [cytosol] + Taurine [cytosol]
   Genes: (MUI_RS0108875 or MUI_RS0114960) and (MUI_RS0114955 or MUI_RS0108870 or MUI_RS0104330) and (MUI_RS0108865 or MUI_RS0114950 or MUI_RS0106295)

159. thiamine transport via ABC system (THMabc)
   ATP [cytosol] + H2O [cytosol] + Thiamin [extracellular space] → ADP [cytosol] + H+ [cytosol] + phosphate [cytosol] + Thiamin [cytosol]
   Genes: 1125976.4.1855_44.peg or 1125976.4.1856_43.peg or 1125976.4.1857_42.peg or 1125976.4.1909_25.peg or 1125976.4.1935_24.peg

160. Thiamine Transport in via Proton Antiport (THMt3)
   H+ [cytosol] + Thiamin [extracellular space] ⇌ H+ [extracellular space] + Thiamin [cytosol]
   Genes: MUI_RS0118120

161. L-threonine reversible transport via proton symport (THRt2r)
   H+ [extracellular space] + L-threonine [extracellular space] ⇌ H+ [cytosol] + L-threonine [cytosol]

162. Trimethylamine transport via proton symport, reversible (TMAt2r)
   H+ [extracellular space] + trimethylamine [extracellular space] ⇌ H+ [cytosol] + trimethylamine [cytosol]

163. trehalose transport via PEP:Pyr PTS (TREpts), EC 2.7.1.69
   Phosphoenolpyruvate [cytosol] + Trehalose [extracellular space] → Pyruvate [cytosol] + alpha,alpha-Trehalose 6-phosphate [cytosol]
   Genes: (MUI_RS0108695 or MUI_RS0106770) and (MUI_RS0106770 or MUI_RS0108695) and MUI_RS0108010 and unknown gene

164. L-tryptophan reversible transport via proton symport (TRPt2r)
   H+ [extracellular space] + L-tryptophan [extracellular space] ⇌ H+ [cytosol] + L-tryptophan [cytosol]

165. L-tyrosine reversible transport via proton symport (TYRt2r)
   H+ [extracellular space] + L-tyrosine [extracellular space] ⇌ H+ [cytosol] + L-tyrosine [cytosol]

166. uracil transport in via proton symport (URAt2)
   H+ [extracellular space] + uracil [extracellular space] → H+ [cytosol] + uracil [cytosol]
   Genes: MUI_RS0118120 or (MUI_RS0115620 or WP_016728499.1)

167. L-valine reversible transport via proton symport (VALt2r)
   H+ [extracellular space] + L-valine [extracellular space] ⇌ H+ [cytosol] + L-valine [cytosol]
   Genes: MUI_RS0117830 or MUI_RS0104790 or MUI_RS0103710 or MUI_RS0117825

168. L-Valine Transport in via Sodium Symport (VALt4)
   Sodium [extracellular space] + L-valine [extracellular space] → Sodium [cytosol] + L-valine [cytosol]
   Genes: 1125976.4.3410_27.peg or 1125976.4.3411_27.peg or 1125976.4.722_27.peg

169. xanthine transport in via proton symport (XANt2)
   H+ [extracellular space] + Xanthine [extracellular space] → H+ [cytosol] + Xanthine [cytosol]
   Genes: 1125976.4.2171.peg or 1125976.4.2918.peg

170. D-Xylose Reversible Transport (XYLt)
   aldehydo-D-xylose [extracellular space] ⇌ aldehydo-D-xylose [cytosol]
   Genes: MUI_RS0113210

171. Major Facilitator (Mfs) Tcdb:2.A.18.6.3 (r1144)
   L-glutamate [extracellular space] + Sodium [extracellular space] → L-glutamate [cytosol] + Sodium [cytosol]
   Genes: MUI_RS0103665 or MUI_RS0115335 or MUI_RS0102835

172. Major Facilitator(MFS) TCDB:2.A.1.14.6 (r2137)
   Chloride [extracellular space] ⇌ Chloride [cytosol]
   Genes: MUI_RS0103595

173. 7-Aminoclonazepam transport, reversible, hypothetical reaction (t7ACZP)
   7-Aminoclonazepam [extracellular space] ⇌ 7-Aminoclonazepam [cytosol]

174. 7-Amino Nitrozepam transport, reversible, hypothetical reaction (tANZP)
   7-Amino Nitrozepam [extracellular space] ⇌ 7-Amino Nitrozepam [cytosol]

175. Chloramphenicol transport, reversible, hypothetical reaction (tCAP)
   Chloramphenicol [extracellular space] ⇌ Chloramphenicol [cytosol]

176. Clonazepam transport, reversible, hypothetical reaction (tCZP)
   Clonazepam [extracellular space] ⇌ Clonazepam [cytosol]

177. Nitrosochloramphenicol transport, reversible, hypothetical reaction (tNCAP)
   Nitrosochloramphenicol [extracellular space] ⇌ Nitrosochloramphenicol [cytosol]

178. Nitrazepam transport, reversible, hypothetical reaction (tNZP)
   Nitrazepam, Benzalin, Neozepam [extracellular space] ⇌ Nitrazepam, Benzalin, Neozepam [cytosol]

179. Copper transport via ABC system (Cuabc), EC 3.6.3.4
   ATP [cytosol] + Cu2+ [extracellular space] + H2O [cytosol] → ADP [cytosol] + Cu2+ [cytosol] + H+ [cytosol] + phosphate [cytosol]
   Genes: MUI_RS0108425 or WP_011861457.1 or MUI_RS0116450 or MUI_RS0107425 or MUI_RS0108420

180. Copper export via ATPase (Cut1), EC 3.6.3, 3.6.3.4
   ATP [cytosol] + Cu2+ [cytosol] + H2O [cytosol] → ADP [cytosol] + Cu2+ [extracellular space] + H+ [cytosol] + phosphate [cytosol]
   Genes: MUI_RS0107425 or MUI_RS0108420 or MUI_RS0116450 or WP_011861457.1 or MUI_RS0108425

181. H+/K+ Gastric/Non-Gastric P-ATPase And ABC ATPase (HKt), EC 3.6.3.10, 3.6.3.12
   ATP [cytosol] + H2O [cytosol] + potassium [extracellular space] → ADP [cytosol] + H+ [extracellular space] + potassium [cytosol] + phosphate [cytosol]
   Genes: MUI_RS0107195 or MUI_RS0107190 or MUI_RS0107200

182. potassium transport via uniport reversible (facilitated diffusion) (Kt1r)
   potassium [extracellular space] ⇌ potassium [cytosol]

183. potassium proton antiporter irreversible (Kt3)
   H+ [extracellular space] + potassium [cytosol] → H+ [cytosol] + potassium [extracellular space]
   Genes: MUI_RS0116245 or MUI_RS0116240

184. Zinc transport out via antiport (ZN2t4)
   H+ [extracellular space] + potassium [extracellular space] + Zinc [cytosol] ⇌ H+ [cytosol] + potassium [cytosol] + Zinc [extracellular space]

185. magnesium transport via ABC system (MG2abc), EC 3.6.3.2
   ATP [cytosol] + H2O [cytosol] + magnesium [extracellular space] → ADP [cytosol] + H+ [cytosol] + magnesium [cytosol] + phosphate [cytosol]

186. magnesium transport in/out via permease (no H+) (MGt5)
   magnesium [cytosol] ⇌ magnesium [extracellular space]
   Genes: (KNZ77_RS06970 [WP_003429376.1] or mgtE [WP_003432938.1] or KNZ77_RS10340 [WP_003430615.1]) or MUI_RS0103290

187. D-ribose transport out via ABC system (RIBABCte)
   ATP [cytosol] + H2O [cytosol] + D-ribose [cytosol] → ADP [cytosol] + H+ [cytosol] + phosphate [cytosol] + D-ribose [extracellular space]
   Genes: (MUI_RS0107170 or MUI_RS0111300) and (MUI_RS0107165 or MUI_RS0111295) and (MUI_RS0107175 or MUI_RS0111290) and unknown gene

188. D-ribose transport via ABC system (RIBabc), EC 3.6.3.17
   ATP [cytosol] + H2O [cytosol] + D-ribose [extracellular space] → ADP [cytosol] + H+ [cytosol] + phosphate [cytosol] + D-ribose [cytosol]
   Genes: (MUI_RS0111300 or MUI_RS0107170) and (MUI_RS0111295 or MUI_RS0107165) and (MUI_RS0111290 or MUI_RS0107175) and unknown gene